One subsystem of TMFA_model (ankueken/SCC), a genome-scale metabolic model of Escherichia coli str. K-12 substr. MG1655: 10 reactions and 9 genes.

1. phosphoribosylpyrophosphate synthetase, EC 2.7.6.1
   ATP + alpha-D-Ribose 5-phosphate <-> AMP + 5-Phospho-alpha-D-ribose 1-diphosphate  (cytosol)
   Genes: prs

2. ATP phosphoribosyltransferase, EC 2.4.2.17
   ATP + 5-Phospho-alpha-D-ribose 1-diphosphate -> Diphosphate + 1-(5-Phosphoribosyl)-ATP  (cytosol)
   Genes: hisG

3. phosphoribosyl-ATP pyrophosphatase, EC 3.6.1.31
   H2O + 1-(5-Phosphoribosyl)-ATP -> Diphosphate + 1-(5-Phosphoribosyl)-AMP  (cytosol)
   Genes: hisI

4. phosphoribosyl-AMP cyclohydrolase, EC 3.5.4.19
   H2O + 1-(5-Phosphoribosyl)-AMP -> 1-(5-Phosphoribosyl)-5-[(5-phosphoribosylamino)methylideneamino]imidazole-4-carboxamide  (cytosol)
   Genes: hisI

5. 1-(5-phosphoribosyl)-5-[(5-phosphoribosylamino)methylideneamino)imidazole-4-carboxamide isomerase, EC 5.3.1.16
   1-(5-Phosphoribosyl)-5-[(5-phosphoribosylamino)methylideneamino]imidazole-4-carboxamide <-> 5-[(5-phospho-1-deoxyribulos-1-ylamino)methylideneamino]-1-(5-phosphoribosyl)imidazole-4-carboxamide  (cytosol)
   Genes: hisA

6. Imidazole-glycerol-3-phosphate synthase, EC 2.4.2.-, 4.1.3.-, 4.3.2.
   L-Glutamine + 5-[(5-phospho-1-deoxyribulos-1-ylamino)methylideneamino]-1-(5-phosphoribosyl)imidazole-4-carboxamide -> 5-Amino-1-(5-Phospho-D-ribosyl)imidazole-4-carboxamide + D-erythro-1-(Imidazol-4-yl)glycerol 3-phosphate + L-Glutamate + H+  (cytosol)
   Genes: hisH and hisF

7. imidazoleglycerol-phosphate dehydratase, EC 4.2.1.19
   D-erythro-1-(Imidazol-4-yl)glycerol 3-phosphate -> H2O + 3-(Imidazol-4-yl)-2-oxopropyl phosphate  (cytosol)
   Genes: hisB

8. histidinol-phosphate transaminase, EC 2.6.1.9
   L-Glutamate + 3-(Imidazol-4-yl)-2-oxopropyl phosphate -> 2-Oxoglutarate + L-Histidinol phosphate  (cytosol)
   Genes: hisC

9. histidinol-phosphatase, EC 3.1.3.15
   H2O + L-Histidinol phosphate -> H+ + L-Histidinol + Phosphate  (cytosol)
   Genes: hisB

10. histidinol dehydrogenase, EC 1.1.1.23
   H2O + L-Histidinol + 2 NAD+ -> 3 H+ + L-Histidine + 2 NADH  (cytosol)
   Genes: hisD

Subsystem: Histidine Metabolism